Tryptophan metabolism in Lactobacillus gasseri
Subsystem of Lactobacillus gasseri strain 497_LGAS (Tjmoutinho/Lactobacillus), a genome-scale metabolic model of Lactobacillus gasseri. It holds 5 reactions and 2 genes.
The model file names no subsystems; reactions are grouped by the subsystem or pathway that their identifiers have in BiGG, VMH, KEGG or MetaCyc, so a group may be only a fragment of its pathway.

reaction | equation | compartment | EC | gene rule | PMID
5-Hydroxykynurenamine decarboxy-lyase | CO2 + 5-Hydroxykynurenamine ⇌ H+ + 5-Hydroxykynurenine | cytosol | 4.1.1.28 | 1596__SBML_DOTSBML_DOT__peg.473 | -
L-Tryptophan decarboxy-lyase | L-Tryptophan + H+ → CO2 + Tryptamine | cytosol | 4.1.1.105, 4.1.1.28 | 1596__SBML_DOTSBML_DOT__peg.473 | -
rxn03366 | H2O + NADP + 5-(2'-Formylethyl)-4,6-dihydroxypicolinate ⇌ NADPH + 2 H+ + 5-(2'-Carboxyethyl)-4,6-dihydroxypicolinate | cytosol | 1.2.1.- | 1596__SBML_DOTSBML_DOT__peg.488 | -
rxn03365 | H2O + NAD + 5-(2'-Formylethyl)-4,6-dihydroxypicolinate ⇌ NADH + 2 H+ + 5-(2'-Carboxyethyl)-4,6-dihydroxypicolinate | cytosol | 1.2.1.- | 1596__SBML_DOTSBML_DOT__peg.488 | -
5-Hydroxy-L-tryptophan decarboxy-lyase | H+ + 5-Hydroxy-L-tryptophan ⇌ CO2 + Serotonin | cytosol | 4.1.1.28 | 1596__SBML_DOTSBML_DOT__peg.473 | -